Escherichia coli str. K-12 substr. MG1655 merged with RP_model_1_1 (brsynth/rptools): metacyc:3-phenylpropanoate and 3-(3-hydroxyphenyl)propanoate degradation to 2-oxopent-4-enoate
Organism: Escherichia coli K-12
4 reactions and 7 genes.
The model file names no subsystems; reactions are grouped by the subsystem or pathway that their identifiers have in BiGG, VMH, KEGG or MetaCyc, so a group may be only a fragment of its pathway.

1. R63C1E6E3, EC 1.14.13.127
   H(+) + NADH + 3-(3-hydroxyphenyl)propanoate + O2 → H2O + NAD(+) + 3-(2,3-dihydroxyphenyl)propanoate  (cytoplasm)
   Genes: MHPA_ECOLI
   Rhea 24785, 24786; KEGG R06786; MetaNetX MNXR94903

2. R80882ADF, EC 1.13.11.16
   O2 + 3-(2,3-dihydroxyphenyl)propanoate → H(+) + (2E,4Z)-2-hydroxy-6-oxononadienedioate  (cytoplasm)
   Genes: MHPB_ECOLI
   KEGG R04376; MetaNetX MNXR100695

3. R298ADDDF, EC 1.3.1.87
   3-(cis-5,6-dihydroxycyclohexa-1,3-dienyl)propanoate + NAD(+) → H(+) + NADH + 3-(2,3-dihydroxyphenyl)propanoate  (cytoplasm)
   Genes: HCAB_ECOLI
   Rhea 25062, 25063; MetaNetX MNXR97434

4. RE0B23F72, EC 1.14.12.19
   H(+) + NADH + 3-phenylpropanoate + O2 → 3-(cis-5,6-dihydroxycyclohexa-1,3-dienyl)propanoate + NAD(+)  (cytoplasm)
   Genes: HCAC_ECOLI and HCAD_ECOLI and HCAE_ECOLI and HCAF_ECOLI
   Rhea 20357, 20358; MetaNetX MNXR103134

Genes: HCAB_ECOLI, MHPA_ECOLI, MHPB_ECOLI, HCAC_ECOLI, HCAD_ECOLI, HCAE_ECOLI, HCAF_ECOLI